Cardiolipin Biosynthesis CL(18:4(6Z,9Z,12Z,15Z)/16:1(9Z)/18:2(9Z,12Z)/16:1(9Z)) (SMP0219311)

Organism: Homo sapiens
Category: Metabolite Pathway / Metabolic

Description
Cardiolipin (CL) is an important component of the inner mitochondrial membrane where it constitutes about 20% of the total lipid composition. It is essential for the optimal function of numerous enzymes that are involved in mitochondrial energy metabolism (Wikipedia). Cardiolipin biosynthesis occurs mainly in the mitochondria, but there also exists an alternative synthesis route for CDP-diacylglycerol that takes place in the endoplasmic reticulum. This second route may supplement this pathway. All membrane-localized enzymes are coloured dark green in the image. First, dihydroxyacetone phosphate (or glycerone phosphate) from glycolysis is used by the cytosolic enzyme glycerol-3-phosphate dehydrogenase [NAD(+)] to synthesize sn-glycerol 3-phosphate. Second, the mitochondrial outer membrane enzyme glycerol-3-phosphate acyltransferase esterifies an acyl-group to the sn-1 position of sn-glycerol 3-phosphate to form 1-acyl-sn-glycerol 3-phosphate (lysophosphatidic acid or LPA). Third, the enzyme 1-acyl-sn-glycerol-3-phosphate acyltransferase converts LPA into phosphatidic acid (PA or 1,2-diacyl-sn-glycerol 3-phosphate) by esterifying an acyl-group to the sn-2 position of the glycerol backbone. PA is then transferred to the inner mitochondrial membrane to continue cardiolipin synthesis. Fourth, magnesium-dependent phosphatidate cytidylyltransferase catalyzes the conversion of PA into CDP-diacylglycerol. Fifth, CDP-diacylglycerol--glycerol-3-phosphate 3-phosphatidyltransferase synthesizes phosphatidylglycerophosphate (PGP). Sixth, phosphatidylglycerophosphatase and protein-tyrosine phosphatase dephosphorylates PGP to form phosphatidylglycerol (PG). Last, cardiolipin synthase catalyzes the synthesis of cardiolipin by transferring a phosphatidyl group from a second CDP-diacylglycerol to PG. It requires a divalent metal cation cofactor.

Proteins
Glycerol-3-phosphate dehydrogenase [NAD(+)], cytoplasmic (GPD1, P21695); 1-Acyl-sn-glycerol-3-phosphate acyltransferase epsilon (AGPAT5, Q9NUQ2); Phosphatidate cytidylyltransferase 2 (CDS2, O95674); CDP-diacylglycerol--glycerol-3-phosphate 3-phosphatidyltransferase, mitochondrial (PGS1, Q32NB8); Phosphatidylglycerophosphatase and protein-tyrosine phosphatase 1 (PTPMT1, Q8WUK0); Cardiolipin synthase (CRLS1, Q9UJA2); Glycerol-3-phosphate acyltransferase

Genes in the diagram
GPAM

Metabolites
CDP-DG(18:2(9Z,12Z)/16:1(9Z)); Coenzyme A; Cytidine monophosphate; Cytidine triphosphate; Dihydroxyacetone phosphate; Glycerol 3-phosphate; Hydrogen Ion; LysoPA(18:4(6Z,9Z,12Z,15Z)/0:0); NAD; NADH; PA(18:4(6Z,9Z,12Z,15Z)/16:1(9Z)); Palmitoleyl-CoA; PG(16:0/16:0); Phosphate; Pyrophosphate; Stearidonoyl-CoA; Water

Reactions among these elements
1. Dihydroxyacetone phosphate + NADH => Glycerol 3-phosphate + NAD; catalysed by Glycerol-3-phosphate dehydrogenase [NAD(+)], cytoplasmic (GPD1)
2. Stearidonoyl-CoA + Glycerol 3-phosphate => Coenzyme A + LysoPA(18:4(6Z,9Z,12Z,15Z)/0:0); catalysed by Glycerol-3-phosphate acyltransferase (GPAM)

References
PMID 16678169, PMID 21173190, PMID 22409430, PMID 18238778, PMID 16460752, PMID 24549054, PMID 7772607, PMID 14702039, PMID 17974005